incomplete reductive TCA cycle in an organism or community that the file does not name
Subsystem of filtered-Reactions.tbl (DriesClose/Validation-PaRMMoSaHN), a genome-scale metabolic model of an organism or community that the file does not name. It holds 5 reactions and 7 genes.

1. (S)-malate hydro-lyase (fumarate-forming) (rxn00799_c0), EC 4.2.1.2
   L-Malate ⇌ H2O + Fumarate  (cytosol)
   Genes: HFBJIN_12180 or HFBJIN_16740 or HFBJIN_16900
   KEGG R01082; MetaNetX MNXR99705

2. Pyruvate:carbon-dioxide ligase (ADP-forming) (rxn00250_c0), EC 6.4.1.1
   Pyruvate + ATP + H2CO3 → Phosphate + H+ + ADP + Oxaloacetate  (cytosol)
   Genes: HFBJIN_25400
   KEGG R00344; MetaNetX MNXR102391

3. pyruvate ferredoxin oxidoreductase (rxn05938_c0), EC 1.2.7.1, 1.2.7.2
   H+ + CO2 + Acetyl-CoA + 2 Reducedferredoxin ⇌ Pyruvate + CoA + 2 Oxidizedferredoxin  (cytosol)
   Genes: HFBJIN_07865 or HFBJIN_09570 or HFBJIN_22190

4. PDH2 (rxn10951_c0), EC 1.2.7.1, 1.2.7.2
   2 H+ + Pyruvate + CoA + FMN → CO2 + Acetyl-CoA + FMNH2  (cytosol)
   Genes: HFBJIN_07865 or HFBJIN_09570 or HFBJIN_22190

5. 2-oxobutanoate:ferredoxin 2-oxidoreductase (CoA-propionylating) (rxn05940_c0), EC 1.2.7.1, 1.2.7.2
   CoA + 2-Oxobutyrate + 2 Oxidizedferredoxin → H+ + CO2 + Propionyl-CoA + 2 Reducedferredoxin  (cytosol)
   Genes: HFBJIN_07865 or HFBJIN_09570 or HFBJIN_22190